A KEGG organism pathway
Organism: Candidatus Nitrosotenuis cloacae (Prokaryotes > Archaea > Nitrososphaerota > Nitrosotenuis) (part 2 of 2)
Derived from the reference map by orthology, which does not show that the pathway is active here.

## Further reactions
- 3-Methyl-2-oxobutanoic acid <=> 2-Dehydropantoate. 5,10-Methylenetetrahydrofolate + 3-Methyl-2-oxobutanoic acid + H2O <=> Tetrahydrofolate + 2-Dehydropantoate (R01226, EC 2.1.2.11). Catalysed by 3-methyl-2-oxobutanoate hydroxymethyltransferase: SU86_005790.
- Prephenate <=> Phenylpyruvate. Prephenate <=> Phenylpyruvate + H2O + CO2 (R01373, EC 4.2.1.51). Catalysed by prephenate dehydratase: SU86_004645.
- Phenylpyruvate <=> L-Phenylalanine. L-Phenylalanine + 2-Oxoglutarate <=> Phenylpyruvate + L-Glutamate (R00694, EC 2.6.1.1, 2.6.1.9). Catalysed by aspartate aminotransferase: SU86_003355; histidinol-phosphate aminotransferase: SU86_004600.
- L-Arogenate <=> L-Phenylalanine. L-Arogenate <=> L-Phenylalanine + H2O + CO2 (R00691, EC 4.2.1.51). Catalysed by prephenate dehydratase: SU86_004645.
- trans,trans-Farnesyl diphosphate <=> all-trans-Octaprenyl diphosphate. trans,trans-Farnesyl diphosphate + 5 Isopentenyl diphosphate <=> all-trans-Octaprenyl diphosphate + 5 Diphosphate (R09248, EC 2.5.1.90). Catalysed by octaprenyl-diphosphate synthase: SU86_008105.
- Acetate <=> Acetyl-CoA. ATP + Acetate + CoA <=> AMP + Diphosphate + Acetyl-CoA (R00235, EC 6.2.1.1). Catalysed by acetyl-CoA synthetase: SU86_002675.
- Malonyl-CoA <=> Dodecanoyl-[acyl-carrier protein]. Malonyl-CoA + Acetyl-CoA <=> Dodecanoyl-[acyl-carrier protein] (R11671). Catalysed by 3-oxoacyl-[acyl-carrier protein] reductase: SU86_006345.
- L-Aspartate <=> Oxaloacetate. L-Aspartate + 2-Oxoglutarate <=> Oxaloacetate + L-Glutamate (R00355, EC 2.6.1.1). Catalysed by aspartate aminotransferase: SU86_003355.
- Oxaloacetate <=> Phosphoenolpyruvate. ATP + Oxaloacetate <=> ADP + Phosphoenolpyruvate + CO2 (R00341, EC 4.1.1.49). Catalysed by phosphoenolpyruvate carboxykinase (ATP): SU86_004085.
- Glycerone phosphate <=> sn-Glycerol 1-phosphate. sn-Glycerol 1-phosphate + NAD+ <=> Glycerone phosphate + NADH + H+ (R05679, EC 1.1.1.261). Catalysed by glycerol-1-phosphate dehydrogenase [NAD(P)+]: SU86_006330.
- sn-Glycerol 1-phosphate <=> 3-(O-Geranylgeranyl)-sn-glycerol 1-phosphate. Geranylgeranyl diphosphate + sn-Glycerol 1-phosphate <=> Diphosphate + 3-(O-Geranylgeranyl)-sn-glycerol 1-phosphate (R04158, EC 2.5.1.41). Catalysed by phosphoglycerol geranylgeranyltransferase: SU86_006215.
- 2,3-Bis-(O-geranylgeranyl)-sn-glycerol 1-phosphate <=> 2,3-Bis-(O-phytanyl)-sn-glycerol 1-phosphate. 2,3-Bis-(O-phytanyl)-sn-glycerol 1-phosphate + 8 NAD+ <=> 2,3-Bis-(O-geranylgeranyl)-sn-glycerol 1-phosphate + 8 NADH + 8 H+ (R10325, EC 1.3.1.101). Catalysed by digeranylgeranylglycerophospholipid reductase: SU86_000125, SU86_003010.
- 2,3-Bis-(O-geranylgeranyl)-sn-glycerol 1-phosphate <=> 2,3-Bis-(O-phytanyl)-sn-glycerol 1-phosphate. 2,3-Bis-(O-phytanyl)-sn-glycerol 1-phosphate + 8 NADP+ <=> 2,3-Bis-(O-geranylgeranyl)-sn-glycerol 1-phosphate + 8 NADPH + 8 H+ (R10326, EC 1.3.1.101). Catalysed by digeranylgeranylglycerophospholipid reductase: SU86_000125, SU86_003010.
- 2,3-Bis-(O-geranylgeranyl)-sn-glycerol 1-phosphate <=> 2,3-Bis-(O-phytanyl)-sn-glycerol 1-phosphate. 2,3-Bis-(O-phytanyl)-sn-glycerol 1-phosphate + Acceptor <=> 2,3-Bis-(O-geranylgeranyl)-sn-glycerol 1-phosphate + Reduced acceptor (R10331, EC 1.3.7.11). Catalysed by digeranylgeranylglycerophospholipid reductase: SU86_000125, SU86_003010.
- Glycerone phosphate <=> sn-Glycerol 1-phosphate. sn-Glycerol 1-phosphate + NADP+ <=> Glycerone phosphate + NADPH + H+ (R05680, EC 1.1.1.261). Catalysed by glycerol-1-phosphate dehydrogenase [NAD(P)+]: SU86_006330.
- Pyruvate <=> Acetyl-CoA. 2 Reduced ferredoxin + Acetyl-CoA + CO2 + 2 H+ <=> 2 Oxidized ferredoxin + Pyruvate + CoA (R01196, EC 1.2.7.11). Catalysed by 2-oxoglutarate/2-oxoacid ferredoxin oxidoreductase subunit alpha: SU86_003975; 2-oxoglutarate/2-oxoacid ferredoxin oxidoreductase subunit beta: SU86_003970.
- 4-Coumarate <=> 4-Hydroxystyrene. 4-Coumarate <=> 4-Hydroxystyrene + CO2 (R02952, EC 4.1.1.102). Catalysed by flavin prenyltransferase: SU86_002265.
- L-Tyrosine <=> 3-(4-Hydroxyphenyl)pyruvate. L-Tyrosine + 2-Oxoglutarate <=> 3-(4-Hydroxyphenyl)pyruvate + L-Glutamate (R00734, EC 2.6.1.1, 2.6.1.9). Catalysed by aspartate aminotransferase: SU86_003355; histidinol-phosphate aminotransferase: SU86_004600.
- 3-[(1-Carboxyvinyl)oxy]benzoate <=> 6-Amino-6-deoxyfutalosine. S-Adenosyl-L-methionine + 3-[(1-Carboxyvinyl)oxy]benzoate + H2O <=> 6-Amino-6-deoxyfutalosine + L-Methionine + HCO3- (R10667, EC 2.5.1.120). Catalysed by aminodeoxyfutalosine synthase: SU86_002430.
- Dehypoxanthine futalosine <=> Cyclic dehypoxanthine futalosine. Dehypoxanthine futalosine + S-Adenosyl-L-methionine <=> Cyclic dehypoxanthine futalosine + 5'-Deoxyadenosine + L-Methionine (R08588, EC 1.21.98.1). Catalysed by cyclic dehypoxanthinyl futalosine synthase: SU86_003315.
- Cyclic dehypoxanthine futalosine <=> 1,4-Dihydroxy-6-naphthoate. Cyclic dehypoxanthine futalosine <=> 1,4-Dihydroxy-6-naphthoate + Glycerone (R08589, EC 4.1.99.29). Catalysed by 5,8-dihydroxy-2-naphthoate synthase: SU86_002415.
- L-Valine <=> 3-Methyl-2-oxobutanoic acid. L-Valine + Pyruvate <=> 3-Methyl-2-oxobutanoic acid + L-Alanine (R01215, EC 2.6.1.66). Catalysed by alanine-synthesizing transaminase: SU86_007165.
- 2-Oxoglutarate <=> Succinyl-CoA. 2 Reduced ferredoxin + Succinyl-CoA + CO2 + 2 H+ <=> 2 Oxidized ferredoxin + 2-Oxoglutarate + CoA (R01197, EC 1.2.7.11, 1.2.7.3). Catalysed by 2-oxoglutarate/2-oxoacid ferredoxin oxidoreductase subunit alpha: SU86_003975; 2-oxoglutarate/2-oxoacid ferredoxin oxidoreductase subunit beta: SU86_003970.
- Protoporphyrin <=> Magnesium protoporphyrin. ATP + Protoporphyrin + Magnesium cation + H2O <=> ADP + Orthophosphate + Magnesium protoporphyrin + 2 H+ (R03877, EC 6.6.1.1). Catalysed by magnesium chelatase subunit I: SU86_004325.
- Heme <=> Heme O. Heme + H2O + trans,trans-Farnesyl diphosphate <=> Heme O + Diphosphate (R07411, EC 2.5.1.141). Catalysed by heme o synthase: SU86_000105, SU86_004750.
- 3-Phospho-D-glycerate <=> 3-Phospho-D-glyceroyl phosphate. ATP + 3-Phospho-D-glycerate <=> ADP + 3-Phospho-D-glyceroyl phosphate (R01512, EC 2.7.2.3). Catalysed by phosphoglycerate kinase: SU86_003630.
- 3-Phospho-D-glycerate <=> 3-Phosphonooxypyruvate. 3-Phospho-D-glycerate + NAD+ <=> 3-Phosphonooxypyruvate + NADH + H+ (R01513, EC 1.1.1.95). Catalysed by D-3-phosphoglycerate dehydrogenase / 2-oxoglutarate reductase: SU86_009200.
- L-Serine <=> Pyruvate. L-Serine <=> Pyruvate + Ammonia (R00220, EC 4.3.1.19). Catalysed by threonine dehydratase: SU86_001880.
- L-Serine <=> O-Phospho-L-serine. O-Phospho-L-serine + H2O <=> L-Serine + Orthophosphate (R00582, EC 3.1.3.3). Catalysed by phosphoserine phosphatase: SU86_002860.
- L-Homocysteine <=> L-Methionine. 5-Methyltetrahydrofolate + L-Homocysteine <=> Tetrahydrofolate + L-Methionine (R00946, EC 2.1.1.13). Catalysed by 5-methyltetrahydrofolate--homocysteine methyltransferase: SU86_009135, SU86_009145.
- 2-(2'-Methylthio)ethylmalic acid <=> 3-(2'-Methylthio)ethylmalic acid (R08620, EC 4.2.1.170). Catalysed by 3-isopropylmalate/(R)-2-methylmalate dehydratase large subunit: SU86_003935, SU86_003945.
- 2-Oxo-5-methylthiopentanoic acid <=> Homomethionine. 2-Oxo-5-methylthiopentanoic acid + L-Amino acid <=> Homomethionine + 2-Oxo acid (R08622, EC 2.6.1.-). Catalysed by branched-chain amino acid aminotransferase: SU86_007455, SU86_007905.
- D-Glycerate <=> 2-Phospho-D-glycerate. D-Glycerate + ATP <=> 2-Phospho-D-glycerate + ADP (R08572, EC 2.7.1.165). Catalysed by glycerate 2-kinase: SU86_000620.
- 2-Phospho-D-glycerate <=> Phosphoenolpyruvate. 2-Phospho-D-glycerate <=> Phosphoenolpyruvate + H2O (R00658, EC 4.2.1.11). Catalysed by enolase 1/2/3: SU86_004375.
- 2-Phospho-D-glycerate <=> 3-Phospho-D-glycerate (R01518, EC 5.4.2.11, 5.4.2.12). Catalysed by 2,3-bisphosphoglycerate-dependent phosphoglycerate mutase: SU86_007185; 2,3-bisphosphoglycerate-independent phosphoglycerate mutase: SU86_003400.
- Ammonia <=> L-Glutamine. L-Glutamine + H2O <=> L-Glutamate + Ammonia (R00256, EC 3.5.1.2, 6.3.5.5). Catalysed by carbamoyl-phosphate synthase large subunit: SU86_000700; carbamoyl-phosphate synthase small subunit: SU86_000695; phosphoribosylformylglycinamidine synthase subunit PurQ / glutaminase: SU86_002230.
- L-Proline <=> (S)-1-Pyrroline-5-carboxylate. L-Proline + Quinone <=> (S)-1-Pyrroline-5-carboxylate + Hydroquinone (R01253, EC 1.5.5.2). Catalysed by proline dehydrogenase: SU86_005180.
- ADP <=> ATP. ATP + NDP <=> ADP + Nucleoside triphosphate (R00331, EC 2.7.4.6). Catalysed by nucleoside-diphosphate kinase: SU86_007820.
- 2-Polyprenyl-6-methoxy-1,4-benzoquinone <=> 2-Polyprenyl-3-methyl-6-methoxy-1,4-benzoquinone. 2-Polyprenyl-6-methoxy-1,4-benzoquinone + S-Adenosyl-L-methionine <=> 2-Polyprenyl-3-methyl-6-methoxy-1,4-benzoquinone + S-Adenosyl-L-homocysteine (R08774). Catalysed by demethylmenaquinone methyltransferase / 2-methoxy-6-polyprenyl-1,4-benzoquinol methylase: SU86_008970.
- D-Fructose 1,6-bisphosphate <=> Glycerone phosphate + D-Glyceraldehyde 3-phosphate (R01068, EC 4.1.2.13). Catalysed by fructose 1,6-bisphosphate aldolase/phosphatase: SU86_001040; fructose-bisphosphate aldolase / 2-amino-3,7-dideoxy-D-threo-hept-6-ulosonate synthase: SU86_003320.
- D-Glyceraldehyde 3-phosphate <=> Glycerone phosphate (R01015, EC 5.3.1.1). Catalysed by triosephosphate isomerase (TIM): SU86_001320.
- D-Glyceraldehyde 3-phosphate <=> 3-Phospho-D-glyceroyl phosphate. D-Glyceraldehyde 3-phosphate + Orthophosphate + NAD+ <=> 3-Phospho-D-glyceroyl phosphate + NADH + H+ (R01061, EC 1.2.1.59). Catalysed by glyceraldehyde-3-phosphate dehydrogenase (NAD(P)+) (phosphorylating): SU86_001980.
- D-Glyceraldehyde 3-phosphate <=> 3-Phospho-D-glyceroyl phosphate. D-Glyceraldehyde 3-phosphate + Orthophosphate + NADP+ <=> 3-Phospho-D-glyceroyl phosphate + NADPH + H+ (R01063, EC 1.2.1.59). Catalysed by glyceraldehyde-3-phosphate dehydrogenase (NAD(P)+) (phosphorylating): SU86_001980.
- D-Glyceraldehyde 3-phosphate + D-Fructose 6-phosphate <=> D-Erythrose 4-phosphate + D-Xylulose 5-phosphate. D-Fructose 6-phosphate + D-Glyceraldehyde 3-phosphate <=> D-Erythrose 4-phosphate + D-Xylulose 5-phosphate (R01067, EC 2.2.1.1). Catalysed by transketolase: SU86_008210, SU86_008215.
- D-Glyceraldehyde 3-phosphate + Sedoheptulose 7-phosphate <=> D-Xylulose 5-phosphate + D-Ribose 5-phosphate. Sedoheptulose 7-phosphate + D-Glyceraldehyde 3-phosphate <=> D-Ribose 5-phosphate + D-Xylulose 5-phosphate (R01641, EC 2.2.1.1). Catalysed by transketolase: SU86_008210, SU86_008215.
- D-Ribose 5-phosphate <=> 5-Phospho-alpha-D-ribose 1-diphosphate. ATP + D-Ribose 5-phosphate <=> AMP + 5-Phospho-alpha-D-ribose 1-diphosphate (R01049, EC 2.7.6.1). Catalysed by ribose-phosphate pyrophosphokinase: SU86_006095.
- D-Ribose 5-phosphate <=> D-Ribulose 5-phosphate (R01056, EC 5.3.1.6). Catalysed by ribose 5-phosphate isomerase A: SU86_007765.
- D-Glyceraldehyde 3-phosphate + Sedoheptulose 7-phosphate <=> D-Erythrose 4-phosphate + D-Fructose 6-phosphate. Sedoheptulose 7-phosphate + D-Glyceraldehyde 3-phosphate <=> D-Erythrose 4-phosphate + D-Fructose 6-phosphate (R08575, EC 2.2.1.2). Catalysed by transaldolase: SU86_008220.
- D-Fructose 6-phosphate <=> D-Fructose 1,6-bisphosphate. D-Fructose 1,6-bisphosphate + H2O <=> D-Fructose 6-phosphate + Orthophosphate (R00762, EC 3.1.3.11). Catalysed by fructose 1,6-bisphosphate aldolase/phosphatase: SU86_001040.
- L-Aspartate 4-semialdehyde + 6-Deoxy-5-ketofructose 1-phosphate <=> 2-Amino-3,7-dideoxy-D-threo-hept-6-ulosonic acid. L-Aspartate 4-semialdehyde + 6-Deoxy-5-ketofructose 1-phosphate <=> 2-Amino-3,7-dideoxy-D-threo-hept-6-ulosonic acid + Hydroxypyruvaldehyde phosphate (R08568, EC 2.2.1.10). Catalysed by fructose-bisphosphate aldolase / 2-amino-3,7-dideoxy-D-threo-hept-6-ulosonate synthase: SU86_003320.
- 2-Amino-3,7-dideoxy-D-threo-hept-6-ulosonic acid <=> 3-Dehydroquinate. 2-Amino-3,7-dideoxy-D-threo-hept-6-ulosonic acid + H2O + NAD+ <=> 3-Dehydroquinate + Ammonia + NADH + H+ (R08569, EC 1.4.1.24). Catalysed by 3-dehydroquinate synthase II: SU86_003325.
- Indole <=> L-Tryptophan. L-Serine + Indole <=> L-Tryptophan + H2O (R00674, EC 4.2.1.20). Catalysed by tryptophan synthase alpha chain: SU86_001560; tryptophan synthase beta chain: SU86_001565.
- L-Arginine <=> Agmatine. L-Arginine <=> Agmatine + CO2 (R00566, EC 4.1.1.19). Catalysed by arginine decarboxylase: SU86_000285.
- Agmatine <=> Putrescine. Agmatine + H2O <=> Putrescine + Urea (R01157, EC 3.5.3.11). Catalysed by agmatinase: SU86_000615, SU86_001520.
- Prephenate <=> 3-(4-Hydroxyphenyl)pyruvate. Prephenate + NAD+ <=> 3-(4-Hydroxyphenyl)pyruvate + CO2 + NADH + H+ (R01728, EC 1.3.1.12). Catalysed by prephenate dehydrogenase: SU86_003360.
- Isocitrate <=> 2-Oxoglutarate. Isocitrate + NAD+ <=> 2-Oxoglutarate + CO2 + NADH + H+ (R00709, EC 1.1.1.41). Catalysed by isocitrate dehydrogenase (NAD+): SU86_008825.
- D-Glucose 1-phosphate <=> alpha-D-Glucose 6-phosphate (R00959, EC 5.4.2.2). Catalysed by phosphomannomutase / phosphoglucomutase: SU86_007800.
- alpha-D-Glucose 6-phosphate <=> beta-D-Glucose 6-phosphate (R02739, EC 5.3.1.9). Catalysed by glucose/mannose-6-phosphate isomerase: SU86_007140.
- alpha-D-Glucose 6-phosphate <=> beta-D-Fructose 6-phosphate (R02740, EC 5.3.1.9). Catalysed by glucose/mannose-6-phosphate isomerase: SU86_007140.
- alpha-D-Glucose 6-phosphate <=> D-Fructose 6-phosphate (R13199, EC 5.3.1.9). Catalysed by glucose/mannose-6-phosphate isomerase: SU86_007140.
- D-Glucose 1-phosphate <=> D-Glucose 6-phosphate (R08639, EC 5.4.2.2). Catalysed by phosphomannomutase / phosphoglucomutase: SU86_007800.
- D-Glucose 6-phosphate <=> D-Fructose 6-phosphate (R00771, EC 5.3.1.9). Catalysed by glucose/mannose-6-phosphate isomerase: SU86_007140.
- D-Glucose 6-phosphate <=> 1D-myo-Inositol 3-phosphate (R07324, EC 5.5.1.4). Catalysed by myo-inositol-1-phosphate synthase: SU86_004000.
- 1D-myo-Inositol 3-phosphate <=> myo-Inositol. 1D-myo-Inositol 3-phosphate + H2O <=> myo-Inositol + Orthophosphate (R01187, EC 3.1.3.25). Catalysed by myo-inositol-1(or 4)-monophosphatase: SU86_008005.
- Succinate <=> Succinyl-CoA. ATP + Succinate + CoA <=> ADP + Orthophosphate + Succinyl-CoA (R00405, EC 6.2.1.5). Catalysed by succinyl-CoA synthetase alpha subunit: SU86_000380; succinyl-CoA synthetase beta subunit: SU86_000385.
- Succinate <=> Fumarate. Quinone + Succinate <=> Hydroquinone + Fumarate (R02164, EC 1.3.5.1). Catalysed by succinate dehydrogenase flavoprotein subunit: SU86_007960; succinate dehydrogenase iron-sulfur subunit: SU86_007975; succinate dehydrogenase cytochrome b subunit: SU86_007965; succinate dehydrogenase membrane anchor subunit: SU86_007970.
- L-Threonine <=> 2-Oxobutanoate. L-Threonine <=> 2-Oxobutanoate + Ammonia (R00996, EC 4.3.1.19). Catalysed by threonine dehydratase: SU86_001880.
- Aminofructose 6-phosphate <=> Iminoerythrose 4-phosphate. Aminofructose 6-phosphate + D-Ribose 5-phosphate <=> Iminoerythrose 4-phosphate + Sedoheptulose 7-phosphate (R06590, EC 2.2.1.1). Catalysed by transketolase: SU86_008210, SU86_008215.
- AMP <=> ADP. ATP + AMP <=> 2 ADP (R00127, EC 2.7.4.3). Catalysed by adenylate kinase: SU86_004025; adenylate kinase: SU86_004485.
- IMP <=> Xanthosine 5'-phosphate. IMP + NAD+ + H2O <=> Xanthosine 5'-phosphate + NADH + H+ (R01130, EC 1.1.1.205). Catalysed by IMP dehydrogenase: SU86_004655.
- Sulfate <=> Adenylyl sulfate. ATP + Sulfate <=> Diphosphate + Adenylyl sulfate (R00529, EC 2.7.7.4). Catalysed by sulfate adenylyltransferase: SU86_006480.
- L-Asparagine <=> L-Aspartate. ATP + L-Aspartate + L-Glutamine + H2O <=> AMP + Diphosphate + L-Asparagine + L-Glutamate (R00578, EC 6.3.5.4). Catalysed by asparagine synthase (glutamine-hydrolysing): SU86_001450, SU86_006870, SU86_008475.
- Ethanol <=> Acetaldehyde. Ethanol + NAD+ <=> Acetaldehyde + NADH + H+ (R00754, EC 1.1.1.1). Catalysed by alcohol dehydrogenase, propanol-preferring: SU86_000205, SU86_003485.
- 5-Phosphoribosylamine <=> 5-Phospho-alpha-D-ribose 1-diphosphate. 5-Phosphoribosylamine + Diphosphate + L-Glutamate <=> L-Glutamine + 5-Phospho-alpha-D-ribose 1-diphosphate + H2O (R01072, EC 2.4.2.14). Catalysed by amidophosphoribosyltransferase: SU86_002220.
- L-Leucine <=> 4-Methyl-2-oxopentanoate. L-Leucine + 2-Oxoglutarate <=> 4-Methyl-2-oxopentanoate + L-Glutamate (R01090, EC 2.6.1.42). Catalysed by branched-chain amino acid aminotransferase: SU86_007455, SU86_007905.
- Apo-[acyl-carrier protein] <=> Acyl-carrier protein. CoA + Apo-[acyl-carrier protein] <=> Adenosine 3',5'-bisphosphate + Acyl-carrier protein (R01625, EC 2.7.8.7). Catalysed by holo-[acyl-carrier protein] synthase: SU86_006955.
- 5-Phosphoribosylamine <=> 5'-Phosphoribosylglycinamide. ATP + 5-Phosphoribosylamine + Glycine <=> ADP + Orthophosphate + 5'-Phosphoribosylglycinamide (R04144, EC 6.3.4.13). Catalysed by phosphoribosylamine---glycine ligase: SU86_000400.
- 5'-Phosphoribosylglycinamide <=> 5'-Phosphoribosyl-N-formylglycinamide. 10-Formyltetrahydrofolate + 5'-Phosphoribosylglycinamide <=> Tetrahydrofolate + 5'-Phosphoribosyl-N-formylglycinamide (R04325, EC 2.1.2.2). Catalysed by phosphoribosylglycinamide formyltransferase 1: SU86_000430.
- 5'-Phosphoribosyl-N-formylglycinamide <=> 2-(Formamido)-N1-(5'-phosphoribosyl)acetamidine. ATP + 5'-Phosphoribosyl-N-formylglycinamide + L-Glutamine + H2O <=> ADP + Orthophosphate + 2-(Formamido)-N1-(5'-phosphoribosyl)acetamidine + L-Glutamate (R04463, EC 6.3.5.3). Catalysed by phosphoribosylformylglycinamidine synthase subunit PurS: SU86_002240; phosphoribosylformylglycinamidine synthase subunit PurQ / glutaminase: SU86_002230; phosphoribosylformylglycinamidine synthase subunit PurL: SU86_002225.
- 2-(Formamido)-N1-(5'-phosphoribosyl)acetamidine <=> Aminoimidazole ribotide. ATP + 2-(Formamido)-N1-(5'-phosphoribosyl)acetamidine <=> ADP + Orthophosphate + Aminoimidazole ribotide (R04208, EC 6.3.3.1). Catalysed by phosphoribosylformylglycinamidine cyclo-ligase: SU86_003175.
- Aminoimidazole ribotide <=> 5-Carboxyamino-1-(5-phospho-D-ribosyl)imidazole. ATP + Aminoimidazole ribotide + HCO3- <=> ADP + Orthophosphate + 5-Carboxyamino-1-(5-phospho-D-ribosyl)imidazole (R07404, EC 6.3.4.18). Catalysed by 5-(carboxyamino)imidazole ribonucleotide synthase: SU86_001890.
- 5-Carboxyamino-1-(5-phospho-D-ribosyl)imidazole <=> 1-(5-Phospho-D-ribosyl)-5-amino-4-imidazolecarboxylate (R07405, EC 5.4.99.18). Catalysed by 5-(carboxyamino)imidazole ribonucleotide mutase: SU86_001885.
- 1-(5-Phospho-D-ribosyl)-5-amino-4-imidazolecarboxylate <=> 1-(5'-Phosphoribosyl)-5-amino-4-(N-succinocarboxamide)-imidazole. ATP + 1-(5-Phospho-D-ribosyl)-5-amino-4-imidazolecarboxylate + L-Aspartate <=> ADP + Orthophosphate + 1-(5'-Phosphoribosyl)-5-amino-4-(N-succinocarboxamide)-imidazole (R04591, EC 6.3.2.6). Catalysed by phosphoribosylaminoimidazole-succinocarboxamide synthase: SU86_002190.
- 1-(5'-Phosphoribosyl)-5-amino-4-(N-succinocarboxamide)-imidazole <=> 1-(5'-Phosphoribosyl)-5-amino-4-imidazolecarboxamide. 1-(5'-Phosphoribosyl)-5-amino-4-(N-succinocarboxamide)-imidazole <=> Fumarate + 1-(5'-Phosphoribosyl)-5-amino-4-imidazolecarboxamide (R04559, EC 4.3.2.2). Catalysed by adenylosuccinate lyase: SU86_008480.
- 1-(5'-Phosphoribosyl)-5-amino-4-imidazolecarboxamide <=> 1-(5'-Phosphoribosyl)-5-formamido-4-imidazolecarboxamide. Formate + ATP + 1-(5'-Phosphoribosyl)-5-amino-4-imidazolecarboxamide <=> ADP + Orthophosphate + 1-(5'-Phosphoribosyl)-5-formamido-4-imidazolecarboxamide (R06975, EC 6.3.4.23). Catalysed by 5-formaminoimidazole-4-carboxamide-1-(beta)-D-ribofuranosyl 5'-monophosphate synthetase: SU86_001715, SU86_002275.
- 2-Octaprenyl-6-methoxy-1,4-benzoquinone <=> 2-Octaprenyl-3-methyl-6-methoxy-1,4-benzoquinone. 2-Octaprenyl-6-methoxy-1,4-benzoquinone + S-Adenosyl-L-methionine <=> 2-Octaprenyl-3-methyl-6-methoxy-1,4-benzoquinone + S-Adenosyl-L-homocysteine (R04990). Catalysed by demethylmenaquinone methyltransferase / 2-methoxy-6-polyprenyl-1,4-benzoquinol methylase: SU86_008970.
- D-Fructose <=> D-Fructose 6-phosphate. ATP + D-Fructose <=> ADP + D-Fructose 6-phosphate (R00760, EC 2.7.1.4). Catalysed by fructokinase: SU86_004690.

## Other genes on the map
- SU86_001315: pyruvate phosphate dikinase [K01006; EC 2.7.9.1]
- SU86_009070: acetylaminoadipate kinase [K05828; EC 2.7.2.17, 2.7.2.19]
- SU86_009075: N-acetyl-gamma-glutamyl-phosphate reductase [K05829; EC 1.2.1.103, 1.2.1.106]
- SU86_009065: pyridoxal-5'-phosphate-dependent protein [K05830; EC 2.6.1.118, 2.6.1.124]

This pathway is Biosynthesis of secondary metabolites - Candidatus Nitrosotenuis cloacae.
KEGG pathway tah01110

## Modules complete in this genome
- Valine/isoleucine biosynthesis, pyruvate => valine / 2-oxobutanoate => isoleucine (M00019)
- C10-C20 isoprenoid biosynthesis, bacteria (M00364)
- C10-C20 isoprenoid biosynthesis, archaea (M00365)
- Threonine biosynthesis, aspartate => homoserine => threonine (M00018)
- Leucine biosynthesis, 2-oxoisovalerate => 2-oxoisocaproate (M00432)
- C5 isoprenoid biosynthesis, mevalonate pathway, archaea (M00849)
- dTDP-L-Rha biosynthesis, Glc-1P => dTDP-L-Rha (M00793)
